A KEGG organism pathway
Organism: Staphylococcus aureus subsp. aureus ST228/18412 (MRSA) (Prokaryotes > Bacteria > Bacilli > Staphylococcus)
The steps and any description are KEGG's general ones. This genome's genes are matched to them by orthology.

## Genes
* secY (SAI7S6_1016550): Protein translocase subunit SecY [K03076]
* secY2 (SAI7S6_1019900): Accessory Sec system protein translocase subunit SecY2 [K03076]
* secF (SAI7S6_1011910): Protein-export membrane protein SecDF [K12257]
* yidC (SAI7S6_1015400): Membrane protein insertase YidC [K03217]
* secA (SAI7S6_1005880): Protein translocase subunit SecA [K03070; EC 7.4.2.8]
* secA2 (SAI7S6_1019860): Protein translocase subunit SecA 2 [K03070; EC 7.4.2.8]
* ffh (SAI7S6_1008830): Signal recognition particle homolog [K03106; EC 3.6.5.4]
* SAI7S6_1008820: Signal recognition particle [K03110]
* tatC (SAI7S6_1002670): Sec-independent protein translocase protein TatC [K03118]
* spsA (SAI7S6_1006760): Inactive signal peptidase IA [K03100; EC 3.4.21.89]
* spsB (SAI7S6_1006770): Sec family type I general secretory pathway S26 family signal peptidase I [K03100; EC 3.4.21.89]
* lspA (SAI7S6_1008500): Lipoprotein signal peptidase [K03101; EC 3.4.23.36]

This pathway is Protein export - Staphylococcus aureus subsp. aureus ST228/18412 (MRSA).
KEGG pathway sauv03060
Class: Genetic Information Processing > Folding, sorting and degradation

The protein export is the active transport of proteins from the cytoplasm to the exterior of the cell, or to the periplasmic compartment in Gram-negative bacteria. The sec dependent pathway is the general protein export system that transports newly synthesized proteins into or across the cell membrane. The translocation channel is formed from a conserved trimeric membrane protein complex, called the Sec61/SecY complex. The twin-arginine translocation (Tat) pathway is another protein transport system that transports folded proteins in bacteria, archaea, and chloroplasts. Many Tat systems comprise three functionally different membrane proteins, TatA, TatB, and TatC, but TatA and TatE seem to have overlapping functions, with TatA having by far the more important role.
